Nitrogen metabolism in Saccharomyces cerevisiae S288C
Subsystem of The Consensus Genome-Scale Metabolic Model of Yeast (hongzhonglu/digital_cell_course), a genome-scale metabolic model of Saccharomyces cerevisiae S288C. It holds 6 reactions and 2 genes.

1. bicarbonate formation
   CO2 + H2O ⇌ bicarbonate + H+  (mitochondrion)
   KEGG R00132; MetaNetX MNXR100482

2. bicarbonate formation
   CO2 + H2O ⇌ bicarbonate + H+  (nucleus)
   KEGG R00132; MetaNetX MNXR100482

3. bicarbonate formation
   CO2 + H2O ⇌ bicarbonate + H+  (cytoplasm)
   Genes: NCE103
   KEGG R00132; MetaNetX MNXR100482

4. bicarbonate formation
   CO2 + H2O ⇌ bicarbonate + H+  (extracellular)
   KEGG R00132; MetaNetX MNXR100482

5. nitric oxide, NADH2:oxygen oxidoreductase, EC 1.14.12.17
   NADH + 2 oxygen + 2 nitric oxide → H+ + NAD + 2 nitrate  (cytoplasm)
   Genes: YHB1
   KEGG R05724; MetaNetX MNXR101996
   Note: added after new annotation (PR #142) | MetaNetX ID curated (PR #220) | KEGG ID curated (PR #220)

6. nitric oxide, NADPH2:oxygen oxidoreductase, EC 1.14.12.17
   NADPH + 2 oxygen + 2 nitric oxide → H+ + NADP(+) + 2 nitrate  (cytoplasm)
   Genes: YHB1
   KEGG R05725; MetaNetX MNXR101997
   Note: added after new annotation (PR #142)

Genes: NCE103, YHB1